Path2Models BMID000000140891: Reactions with no subsystem (part 2 of 4)
Organism: Akkermansia muciniphila (strain ATCC BAA-835)
531 reactions and 343 genes.

reaction | equation | compartment | EC | gene rule | PMID
MNXR63906_i | 4 H(+) + 2 H2O + 2 L-glutamine residue <-> 4 H(+) + 2 an ubiquinol + dioxygen | intracellular | 1.10.3.- | MetaCyc_GHZ7_1745_MONOMER | -
MNXR63912_i | H(+) + NADH(2-) + L-glutamine residue <-> an ubiquinol + NAD(+) | intracellular | 1.6.5.3, 1.6.5.9 | MetaCyc_GHZ7_1598_MONOMER or MetaCyc_GHZ7_1657_MONOMER | -
MNXR62045_i | 5 H(+) + NADH(2-) + L-glutamine residue <-> 4 H(+) + an ubiquinol + NAD(+) | intracellular | 1.6.5.3 | MetaCyc_GHZ7_1598_MONOMER or MetaCyc_GHZ7_1656_MONOMER or MetaCyc_GHZ7_1657_MONOMER or MetaCyc_GHZ7_1662_MONOMER or MetaCyc_GHZ7_2219_MONOMER | -
Secondary_alcohol:NAD+ oxidoreductase | H(+) + NADH(2-) + ketone <-> a secondary alcohol + NAD(+) | intracellular | 1.1.1.1, 1.1.1.- | MetaCyc_GHZ7_1225_MONOMER or MetaCyc_GHZ7_2177_MONOMER | -
MNXR37261_i | H2O + NAD(+) + precorrin-3B <-> H(+) + NADH(2-) + precorrin-3A(7-) + dioxygen | intracellular | 1.14.13.83 | - | -
MNXR23934_i | H(+) + NADH(2-) + a trans-octadec-2-enoyl-[acp] <-> a stearoyl-[acp] + NAD(+) | intracellular | 1.3.1.9 | - | -
MNXR21100_i | H(+) + NADH(2-) + 3-methoxy-4-hydroxyphenylglycolaldehyde <-> 3-methoxy-4-hydroxyphenylglycol + NAD(+) | intracellular | 1.1.1.1 | MetaCyc_GHZ7_1225_MONOMER or MetaCyc_GHZ7_2177_MONOMER | -
MNXR23444_i | H(+) + NADH(2-) + FMNH2 + dioxygen <-> 5,6-dimethylbenzimidazole + D-erythrose 4-phosphate(2-) + unknown + NAD(+) | intracellular | 1.14.99.40 | - | -
RXN66-478 | phytol + NAD(+) <-> phytenal: C20H38O + NADH(2-) + H(+) | intracellular | - | MetaCyc_GHZ7_1225_MONOMER or MetaCyc_GHZ7_2177_MONOMER | -
MNXR62107_i | H2O + NAD(+) + a primary alcohol <-> H(+) + NADH(2-) + alkyl hydroperoxide | intracellular | 1.8.1.- | MetaCyc_GHZ7_1362_MONOMER | -
MNXR5767_i | H(+) + NADH(2-) + oxalatosuccinate(3-) <-> D-threo-isocitrate(3-) + NAD(+) | intracellular | 1.1.1.-, 1.1.1.41 | MetaCyc_GHZ7_1935_MONOMER | -
MNXR3068_i | D-threo-isocitrate(3-) + NAD(+) <-> NADH(2-) + CO(2) + 2-oxoglutarate | intracellular | 1.1.1.286, 1.1.1.41 | MetaCyc_GHZ7_1935_MONOMER | -
dTDP-4-amino-4,6-dideoxy-D-galactose:2-oxoglutarate aminotransferase | dTDP-4-amino-4,6-dideoxy-D-galactose + 2-oxoglutarate <-> dTDP-4-dehydro-6-deoxy-alpha-D-glucose + L-glutamate | intracellular | 2.6.1.-, 2.6.1.59 | MetaCyc_GHZ7_521_MONOMER | -
MNXR37108_i | a tetrahydrofolate-glutamate + ATP + L-glutamate <-> a tetrahydrofolate-glutamate + ADP + phosphate | intracellular | 6.3.2.17 | MetaCyc_GHZ7_948_MONOMER | -
MNXR63614_i | 2 H2O + 2 ATP + 2 L-glutamine zwitterion + cobyrinate <-> 3 H(+) + 2 ADP + 2 L-glutamate + 2 phosphate + cob(II)yrinic acid a,c diamide(4-) | intracellular | 6.3.5.11 | MetaCyc_GHZ7_85_MONOMER or MetaCyc_GHZ7_2096_MONOMER | -
MNXR62101_i | 3 H(+) + flavin mononucleotide + 2 cob(I)yrinate a,c-diamide <-> FMNH2 + 2 cob(II)yrinic acid a,c diamide(4-) | intracellular | 1.16.8.1 | - | -
MNXR61748_i | a peptide + L-glutamate <-> a L-glutamyl peptide + H2O | intracellular | 3.4.11.7 | MetaCyc_GHZ7_1137_MONOMER | -
MNXR63001_i | L-glutamate + N-acetylglutaminylglutamine amide <-> L-glutamine zwitterion + N-acetylglutaminylglutamine | intracellular | - | MetaCyc_GHZ7_478_MONOMER or MetaCyc_GHZ7_2005_MONOMER or MetaCyc_GHZ7_2009_MONOMER | -
MNXR63000_i | H(+) + CoA + H2O + N-acetylglutaminylglutamine <-> acetyl-CoA(4-) + 2 L-glutamine zwitterion | intracellular | - | - | -
MNXR24111_i | CoA + a [pyruvate dehydrogenase E2 protein] N6-S-acetyldihydrolipoyl-L-lysine <-> a [pyruvate dehydrogenase E2 protein] N6-dihydrolipoyl-L-lysine + acetyl-CoA(4-) | intracellular | 2.3.1.12 | - | -
MNXR24110_i | H(+) + NADH(2-) + a [pyruvate dehydrogenase E2 protein] N6-lipoyl-L-lysine <-> a [pyruvate dehydrogenase E2 protein] N6-dihydrolipoyl-L-lysine + NAD(+) | intracellular | 1.8.1.4 | - | -
3-Methylbutanol:NAD(P) oxidoreductase | H(+) + NADH(2-) + 3-methylbutanal <-> isoamylol + NAD(+) | intracellular | 1.1.1.1, 1.1.1.265 | MetaCyc_GHZ7_1225_MONOMER or MetaCyc_GHZ7_2177_MONOMER | -
MNXR23954_i | H(+) + NADH(2-) + a trans hexadecenoyl-[acp] <-> a palmitoyl-[acp] + NAD(+) | intracellular | 1.3.1.9 | - | -
MNXR37887_i | H2O + a palmitoyl-[acp] <-> H(+) + palmitate + holo-[acyl-carrier protein] | intracellular | 3.1.2.14 | - | -
MNXR61508_i | CO(2) + a 3-oxoacyl-[acp] + holo-[acyl-carrier protein] <-> a malonyl-[acp] + acyl-[acyl-carrier protein] | intracellular | 2.3.1.41 | MetaCyc_GHZ7_1368_MONOMER or MetaCyc_GHZ7_1434_MONOMER or MetaCyc_GHZ7_653_MONOMER | -
MNXR47463_i | CO(2) + an acetoacetyl-[acp] + holo-[acyl-carrier protein] <-> acetyl-[acyl-carrier protein] + a malonyl-[acp] | intracellular | 2.3.1.41 | MetaCyc_GHZ7_1434_MONOMER | -
MNXR62017_i | H(+) + holo-[acyl-carrier protein] + malonyl-CoA <-> CoA + a malonyl-[acp] | intracellular | 2.3.1.39 | MetaCyc_GHZ7_1554_MONOMER | -
MNXR37790_i | a 3-oxo-petroslinoyl-[acp] + CO(2) + holo-[acyl-carrier protein] <-> a Δ4-hexadecenoyl-[acp] + a malonyl-[acp] | intracellular | - | - | -
MNXR37884_i | CO(2) + a 3-oxo-myristoyl-[acp] + holo-[acyl-carrier protein] <-> a dodecanoyl-[acp] + a malonyl-[acp] | intracellular | 2.3.1.41 | MetaCyc_GHZ7_653_MONOMER | -
MNXR37881_i | CO(2) + a 3-oxo-octanoyl-[acp] + holo-[acyl-carrier protein] <-> a malonyl-[acp] + a hexanoyl-[acp] | intracellular | 2.3.1.41 | MetaCyc_GHZ7_653_MONOMER | -
MNXR24531_i | CoA + CO(2) + a 3-oxo-behenoyl-[acp] <-> icosanoyl-CoA(4-) + a malonyl-[acp] | intracellular | 2.3.1.41 | MetaCyc_GHZ7_1368_MONOMER or MetaCyc_GHZ7_1434_MONOMER or MetaCyc_GHZ7_653_MONOMER | -
MNXR37882_i | CO(2) + a 3-oxo-decanoyl-[acp] + holo-[acyl-carrier protein] <-> an octanoyl-[acp] + a malonyl-[acp] | intracellular | 2.3.1.41 | MetaCyc_GHZ7_653_MONOMER | -
MNXR23950_i | H(+) + NADH(2-) + a trans oct-2-enoyl-[acp] <-> an octanoyl-[acp] + NAD(+) | intracellular | 1.3.1.9 | - | -
MNXR20704_i | H2O + octanal + NAD(+) <-> 2 H(+) + NADH(2-) + octanoate | intracellular | 1.2.1.3 | MetaCyc_GHZ7_2126_MONOMER | -
MNXR22689_i | H(+) + NADH(2-) + 3-indoleglycolaldehyde <-> NAD(+) + indole-3-glycol | intracellular | 1.1.1.1 | MetaCyc_GHZ7_1225_MONOMER or MetaCyc_GHZ7_2177_MONOMER | -
MNXR61938_i | DNA + NAD(+) + (deoxynucleotides)(m) <-> AMP + beta-nicotinamide D-ribonucleotide + (deoxynucleotides)(m) | intracellular | 6.5.1.2 | MetaCyc_GHZ7_12_MONOMER | -
RXN66-479 | phytenal: C20H38O + NAD(+) + H2O <-> phytenate: C20H37O2 + NADH(2-) + 2 H(+) | intracellular | - | - | -
MNXR23952_i | H(+) + NADH(2-) + a trans dodec-2-enoyl-[acp] <-> a dodecanoyl-[acp] + NAD(+) | intracellular | 1.3.1.9 | - | -
MNXR63796_i | H(+) + a dodecanoyl-[acp] + malonyl-CoA <-> CoA + CO(2) + a 3-oxo-myristoyl-[acp] | intracellular | 2.3.1.41 | MetaCyc_GHZ7_1368_MONOMER or MetaCyc_GHZ7_1434_MONOMER or MetaCyc_GHZ7_653_MONOMER | -
MNXR23878_i | H(+) + NADPH + a 3-oxo-myristoyl-[acp] <-> NADP(+) + an (3R)-3-hydroxymyristoyl-[acp] | intracellular | 1.1.1.100 | MetaCyc_GHZ7_1025_MONOMER | -
MNXR23879_i | H2O + a trans tetradec-2-enoyl-[acp] <-> an (3R)-3-hydroxymyristoyl-[acp] | intracellular | 4.2.1.59 | MetaCyc_GHZ7_1973_MONOMER | -
MNXR64011_i | H(+) + a cis,cis-delta13,31-3-oxo-C50:2-[acp] + NADPH <-> a cis,cis-delta13,31-3-hydroxy C50:2-[acp] + NADP(+) | intracellular | 1.1.1.100 | MetaCyc_GHZ7_1025_MONOMER | -
MNXR62581_i | H(+) + plastoquinone-9 + NADPH <-> plastoquinol-9 + NADP(+) | intracellular | 1.6.5.2 | - | -
MNXR26753_i | 2 plastoquinol-9 + dioxygen <-> 2 plastoquinone-9 + 2 H2O + 4 hnu | intracellular | 1.10.3.9 | MetaCyc_GHZ7_1598_MONOMER or MetaCyc_GHZ7_1657_MONOMER | -
MNXR24381_i | a (1'-hydroxy-3',5'-dioxo-2'-(3''-oxobutanoyl)cyclohexyl)-3,5-dioxohexanethioate-[PKS-acp] + NADPH <-> a (1',5'-dihydroxy-3'-oxo-2'-(3''-oxobutanoyl)cyclohexyl)-3,5-dioxohexanethioate-[PKS-acp] + NADP(+) | intracellular | 1.3.1.- | MetaCyc_GHZ7_1037_MONOMER or MetaCyc_GHZ7_1038_MONOMER or MetaCyc_GHZ7_1195_MONOMER or MetaCyc_GHZ7_1574_MONOMER or MetaCyc_GHZ7_1829_MONOMER or MetaCyc_GHZ7_1857_MONOMER or MetaCyc_GHZ7_1862_MONOMER | -
MNXR64052_i | H(+) + a cis-delta7-3-oxo-C26:1-[acp] + NADPH <-> a cis-delta7-3-hydroxyC26:1-[acp] + NADP(+) | intracellular | 1.1.1.100 | MetaCyc_GHZ7_1025_MONOMER | -
MNXR64073_i | H(+) + a cis,cis-delta9,27-3-oxo-C46:2-[acp] + NADPH <-> a cis,cis-delta9,27-3-hydroxyC46:2-[acp] + NADP(+) | intracellular | 1.1.1.100 | MetaCyc_GHZ7_1025_MONOMER | -
MNXR64065_i | H(+) + a cis,cis-delta15,27-3-oxo-C46:2-[acp] + NADPH <-> a cis,cis-delta15,27-3-hydroxyC46:2-[acp] + NADP(+) | intracellular | 1.1.1.100 | MetaCyc_GHZ7_1025_MONOMER | -
MNXR64059_i | H(+) + a cis,cis-delta19,37-3-oxo-C56:2-[acp] + NADPH <-> a cis,cis-delta19,37-3-hydroxy-C56:2-[acp] + NADP(+) | intracellular | 1.1.1.100 | MetaCyc_GHZ7_1025_MONOMER | -
MNXR21508_i | H(+) + an enoylglutaryl-[acp] methyl ester + NADPH <-> a glutaryl-[acp] methyl ester + NADP(+) | intracellular | 1.3.1.10 | - | -
MNXR37413_i | a 3-oxo-pimelyl-[acp] methyl ester + CO(2) + holo-[acyl-carrier protein] <-> a glutaryl-[acp] methyl ester + a malonyl-[acp] | intracellular | 2.3.1.41 | MetaCyc_GHZ7_653_MONOMER | -
MNXR37883_i | CO(2) + a 3-oxo-dodecanoyl-[acp] + holo-[acyl-carrier protein] <-> a decanoyl-[acp] + a malonyl-[acp] | intracellular | 2.3.1.41 | MetaCyc_GHZ7_653_MONOMER | -
MNXR23951_i | H(+) + NADH(2-) + a trans-Δ2-decenoyl-[acp] <-> a decanoyl-[acp] + NAD(+) | intracellular | 1.3.1.9 | - | -
MNXR63795_i | H(+) + a decanoyl-[acp] + malonyl-CoA <-> CoA + CO(2) + a 3-oxo-dodecanoyl-[acp] | intracellular | 2.3.1.41 | MetaCyc_GHZ7_1368_MONOMER or MetaCyc_GHZ7_1434_MONOMER or MetaCyc_GHZ7_653_MONOMER | -
MNXR63793_i | H(+) + a hexanoyl-[acp] + malonyl-CoA <-> CoA + CO(2) + a 3-oxo-octanoyl-[acp] | intracellular | 2.3.1.41 | MetaCyc_GHZ7_1368_MONOMER or MetaCyc_GHZ7_1434_MONOMER or MetaCyc_GHZ7_653_MONOMER | -
MNXR62231_i | 2-Hydroxymuconate semialdehyde + CO(2) <-> H(+) + H(+) + 2-hydroxy-5-carboxymuconate-6-semialdehyde | intracellular | - | - | -
MNXR21085_i | H(+) + 2-hydroxy-5-carboxymuconate-6-semialdehyde <-> 3,4-dihydroxybenzoate + dioxygen | intracellular | - | - | -
MNXR22215_i | 2 Fe(2+) + 2 dioxygen <-> 2 Fe(3+) + 2 superoxide | intracellular | - | - | -
MNXR62621_i | H(+) + Fe(2+) + hydrogen peroxide <-> Fe(3+) + H2O + hydroxyl | intracellular | - | - | -
MNXR62372_i | H(+) + 8-oxo-dGTP <-> dGTP(3-) + hydroxyl | intracellular | - | - | -
MNXR62371_i | H(+) + 8-oxo-GTP <-> GTP + hydroxyl | intracellular | - | - | -
MNXR24366_i | H2O + dGTP(3-) + an oxidized flavodoxin <-> a reduced flavodoxin + GTP | intracellular | - | - | -
MNXR24363_i | H2O + dCTP(3-) + an oxidized flavodoxin <-> a reduced flavodoxin + CTP(3-) | intracellular | - | - | -
MNXR24364_i | H2O + an oxidized flavodoxin + dUTP(3-) <-> UTP (3-) + a reduced flavodoxin | intracellular | - | - | -
MNXR24365_i | H2O + dATP + an oxidized flavodoxin <-> ATP + a reduced flavodoxin | intracellular | - | - | -
RXN-13836 | a 7-hydroxy-long-chain acyl-[acp]: + a reduced flavodoxin + dioxygen <-> a 7,8-dihydroxy-long-chain acyl-[acp]: + an oxidized flavodoxin + H2O | intracellular | - | - | -
RXN-13835 | acyl-[acyl-carrier protein] + a reduced flavodoxin + dioxygen <-> a 7-hydroxy-long-chain acyl-[acp]: + an oxidized flavodoxin + H2O | intracellular | - | - | -
MNXR24844_i | ATP + a tRNA precursor + 2 CTP(3-) <-> 3 diphosphate(3-) + a tRNA containing a 3' CCA end | intracellular | 2.7.7.72 | MetaCyc_GHZ7_1685_MONOMER | -
MNXR20784_i | H(+) + canavaninosuccinate + diphosphate(3-) + AMP <-> O-ureidohomoserine + ATP + L-aspartate(1-) | intracellular | 6.3.4.5 | MetaCyc_GHZ7_579_MONOMER | -
MNXR23556_i | carbamoyl phosphate(2-) + L-canaline <-> O-ureidohomoserine + phosphate | intracellular | 2.1.3.- | MetaCyc_GHZ7_1808_MONOMER | -
diphosphate phosphohydrolase | H(+) + 2 phosphate <-> diphosphate(3-) + H2O | intracellular | 3.6.1.1 | MetaCyc_GHZ7_1265_MONOMER or MetaCyc_GHZ7_1575_MONOMER | -
MNXR14612_i | diphosphate(3-) + RNA <-> RNA + ribonucleoside triphosphate | intracellular | 2.7.7.48, 2.7.7.6 | MetaCyc_GHZ7_1072_MONOMER or MetaCyc_GHZ7_1073_MONOMER or MetaCyc_GHZ7_1552_MONOMER | -
MNXR17217_i | RNA + ribonucleoside diphosphate <-> RNA + phosphate | intracellular | 2.7.7.56, 2.7.7.8 | MetaCyc_GHZ7_415_MONOMER or MetaCyc_GHZ7_402_MONOMER | -
ATP:nucleoside-diphosphate phosphotransferase | H(+) + ATP + ribonucleoside diphosphate <-> ribonucleoside triphosphate + ADP | intracellular | 2.7.4.6 | MetaCyc_GHZ7_1629_MONOMER | -
MNXR24304_i | diphosphate(3-) + AMP + MONOMER0-4166 + phosphate <-> carbamoyl phosphate(2-) + EG10487-MONOMER + ATP | intracellular | 2.1.3.- | MetaCyc_GHZ7_1441_MONOMER | -
R07641 | 2 H(+) + carbamoyl phosphate(2-) + 2 ADP + phosphate <-> NH4(+) + 2 ATP + bicarbonate | intracellular | 6.3.4.16, 6.3.5.5 | MetaCyc_GHZ7_637_MONOMER or MetaCyc_GHZ7_1291_MONOMER or MetaCyc_GHZ7_1292_MONOMER | -
MNXR20175_i | H(+) + a carboxylated-biotinylated [BCCP dimer] + ADP + phosphate <-> ATP + bicarbonate + a biotinylated [BCCP dimer] | intracellular | 6.3.4.14 | - | -
MNXR6776_i | oxaloacetate + phosphate <-> bicarbonate + phosphoenolpyruvate | intracellular | 4.1.1.31 | - | -
MNXR62080_i | H(+) + ADP + phosphate + (S)-methylmalonyl-CoA <-> ATP + bicarbonate + propanoyl-CoA | intracellular | 6.4.1.3 | MetaCyc_GHZ7_211_MONOMER | -
MNXR61491_i | pyruvate + (S)-methylmalonyl-CoA <-> oxaloacetate + propanoyl-CoA | intracellular | 2.1.3.1 | MetaCyc_GHZ7_2093_MONOMER | -
MNXR63861_i | propionate + succinyl-CoA <-> succinate(2-) + propanoyl-CoA | intracellular | 2.8.3.- | MetaCyc_GHZ7_216_MONOMER | -
MNXR64188_i | H(+) + CoA + succinate(2-) + GTP <-> GDP(2-) + phosphate + succinyl-CoA | intracellular | 6.2.1.4 | MetaCyc_GHZ7_1766_MONOMER | -
MNXR63852_i | H(+) + a [2-oxoglutarate dehydrogenase E2 protein] N6-dihydrolipoyl-L-lysine + succinyl-CoA <-> CoA + a [2-oxoglutarate dehydrogenase E2 protein] N6-S-succinyldihydrolipoyl-L-lysine | intracellular | 2.3.1.61 | - | -
MNXR19607_i | 2 H(+) + a [2-oxoglutarate dehydrogenase E2 protein] N6-lipoyl-L-lysine + 2-oxoglutarate <-> a [2-oxoglutarate dehydrogenase E2 protein] N6-S-succinyldihydrolipoyl-L-lysine + CO(2) | intracellular | 1.2.4.2 | MetaCyc_GHZ7_1743_MONOMER | -
MNXR55224_i | H(+) + 1,4-dihydroxy-2-naphthoate + all-trans-Octaprenyl diphosphate <-> diphosphate(3-) + CO(2) + 2-demethylmenaquinol-8 | intracellular | 2.5.1.74 | MetaCyc_GHZ7_1541_MONOMER | -
MNXR710_i | H(+) + S-adenosyl-L-homocysteine + menaquinol-8 <-> S-adenosyl-L-methionine + 2-demethylmenaquinol-8 | intracellular | 2.1.1.163 | MetaCyc_GHZ7_51_MONOMER | -
MNXR37817_i | S-adenosyl-L-homocysteine + cobalt-precorrin-5A <-> S-adenosyl-L-methionine + cobalt-precorrin-4 | intracellular | 2.1.1.133 | MetaCyc_GHZ7_926_MONOMER | -
MNXR37816_i | H(+) + S-adenosyl-L-methionine + cobalt-precorrin-3 <-> S-adenosyl-L-homocysteine + cobalt-precorrin-4 | intracellular | 2.1.1.131 | MetaCyc_GHZ7_630_MONOMER | -
MNXR37815_i | H(+) + S-adenosyl-L-homocysteine + cobalt-precorrin-3 <-> S-adenosyl-L-methionine + cobalt-precorrin-2 | intracellular | 2.1.1.151 | MetaCyc_GHZ7_926_MONOMER | -
MNXR63613_i | 4 H(+) + cobalt-precorrin-2 <-> precorrin-2(7-) + Co(2+) | intracellular | 4.99.1.3 | - | -
MNXR6043_i | S-adenosyl-L-homocysteine + precorrin-2(7-) <-> S-adenosyl-L-methionine + precorrin-1(8-) | intracellular | 2.1.1.107 | MetaCyc_GHZ7_926_MONOMER | -
S-adenosyl-L-methionine:uroporphyrinogen-III C-methyltransferase | H(+) + S-adenosyl-L-homocysteine + precorrin-1(8-) <-> S-adenosyl-L-methionine + uroporphyrinogen III(8-) | intracellular | 2.1.1.107 | MetaCyc_GHZ7_926_MONOMER | -
MNXR36765_i | 2 H(+) + precorrin-4(8-) + S-adenosyl-L-homocysteine <-> S-adenosyl-L-methionine + precorrin-3B | intracellular | 2.1.1.131 | - | -
MNXR4115_i | H(+) + precorrin-3A(7-) + S-adenosyl-L-homocysteine <-> S-adenosyl-L-methionine + precorrin-2(7-) | intracellular | 2.1.1.130 | MetaCyc_GHZ7_926_MONOMER | -
MNXR49698_i | S-adenosyl-L-homocysteine + a methylated methyl acceptor <-> S-adenosyl-L-methionine + a demethylated methyl acceptor | intracellular | 2.1.1.- | - | -
MNXR24120_i | 2 H(+) + an epoxyqueuosine34 in tRNA + adenine + L-methionine zwitterion <-> a 7-aminomethyl-7-deazaguanosine34 in tRNA + S-adenosyl-L-methionine | intracellular | 2.4.99.17 | MetaCyc_GHZ7_736_MONOMER | -
MNXR63854_i | 7-ammoniomethyl-7-deazaguanine + a guanine34 in tRNA <-> a 7-aminomethyl-7-deazaguanosine34 in tRNA + guanine | intracellular | 2.4.2.29 | MetaCyc_GHZ7_296_MONOMER | -
MNXR62085_i | H(+) + queuine + a guanine34 in tRNA <-> guanine + queuosine at position 34 of a tRNA | intracellular | 2.4.2.29 | MetaCyc_GHZ7_296_MONOMER | -
MNXR49556_i | an epoxyqueuosine34 in tRNA <-> queuosine at position 34 of a tRNA | intracellular | - | MetaCyc_GHZ7_460_MONOMER | -
MNXR20781_i | S-adenosyl-L-methionine + an inactive ribonucleoside triphosphate reductase <-> an active ribonucleoside triphosphate reductase + 5'-deoxyadenosine + L-methionine zwitterion | intracellular | 1.97.1.- | MetaCyc_GHZ7_890_MONOMER | -
MNXR49040_i | H(+) + biotin + 2 5'-deoxyadenosine + 2 L-methionine zwitterion + an unsulfurated sulfur acceptor <-> dethiobiotin(1-) + 2 S-adenosyl-L-methionine + S-sulfanyl-[acceptor] | intracellular | 2.8.1.6 | MetaCyc_GHZ7_512_MONOMER | -
MNXR57541_i | H(+) + S-adenosyl-L-homocysteine + N1-methylguanine9 in tRNA <-> guanine9 in tRNA + S-adenosyl-L-methionine | intracellular | 2.1.1.221 | MetaCyc_GHZ7_257_MONOMER | -
S-adenosyl-L-methionine:tRNA 5-methylaminomethyl-2-thiouridine methyltransferase | H(+) + S-adenosyl-L-homocysteine + tRNA containing 5-methylaminomethyl-2-thiouridylate <-> S-adenosyl-L-methionine + a tRNA containing 5-aminomethyl-2-thiouridine | intracellular | 2.1.1.61 | MetaCyc_GHZ7_667_MONOMER | -
MNXR57540_i | H(+) + S-adenosyl-L-homocysteine + N1-methylguanine37 in tRNA <-> guanine37 in tRNA + S-adenosyl-L-methionine | intracellular | 2.1.1.228 | MetaCyc_GHZ7_257_MONOMER | -
MNXR24845_i | S-adenosyl-L-homocysteine + N7-methylguanine46 in tRNA <-> guanine46 in tRNA + S-adenosyl-L-methionine | intracellular | 2.1.1.33 | MetaCyc_GHZ7_297_MONOMER | -
R02961 | H(+) + DNA-6-Methyl-Amino-Purines + S-adenosyl-L-homocysteine <-> DNA-Adenines + S-adenosyl-L-methionine | intracellular | 2.1.1.72 | MetaCyc_GHZ7_1960_MONOMER | -
MNXR24277_i | S-adenosyl-L-homocysteine + a methylated ribosomal protein L11 <-> S-adenosyl-L-methionine + a non-methylated ribosomal protein L11 | intracellular | - | MetaCyc_GHZ7_1668_MONOMER | -
MNXR62389_i | S-adenosyl-L-homocysteine + malonyl-CoA methyl ester <-> S-adenosyl-L-methionine + malonyl-CoA | intracellular | 2.1.1.197 | - | -
MNXR63792_i | H(+) + a butyryl-[acp] + malonyl-CoA <-> CoA + CO(2) + a 3-oxo-hexanoyl-[acp] | intracellular | 2.3.1.41 | MetaCyc_GHZ7_1368_MONOMER or MetaCyc_GHZ7_1434_MONOMER or MetaCyc_GHZ7_653_MONOMER | -
MNXR37880_i | CO(2) + a 3-oxo-hexanoyl-[acp] + holo-[acyl-carrier protein] <-> a butyryl-[acp] + a malonyl-[acp] | intracellular | 2.3.1.41 | MetaCyc_GHZ7_653_MONOMER | -
MNXR23948_i | H(+) + NADH(2-) + a crotonyl-[acp] <-> a butyryl-[acp] + NAD(+) | intracellular | 1.3.1.9 | - | -
MNXR22890_i | H(+) + NADH(2-) + isobutyraldehyde <-> isobutanol + NAD(+) | intracellular | 1.1.1.1 | MetaCyc_GHZ7_1225_MONOMER or MetaCyc_GHZ7_2177_MONOMER | -
MNXR23949_i | H(+) + NADH(2-) + a trans hex-2-enoyl-[acp] <-> a hexanoyl-[acp] + NAD(+) | intracellular | 1.3.1.9 | - | -
4-(phosphonooxy)threonine:NAD oxidoreductase | NADH(2-) + 3-ammonio-2-oxopropyl phosphate(1-) + CO(2) <-> 4-(phosphonooxy)-L-threonine + NAD(+) | intracellular | 1.1.1.262 | MetaCyc_GHZ7_1524_MONOMER | -
MNXR22908_i | H(+) + NADH(2-) + 2-methylbutanal <-> 2-methylbutan-1-ol + NAD(+) | intracellular | 1.1.1.1 | MetaCyc_GHZ7_1225_MONOMER or MetaCyc_GHZ7_2177_MONOMER | -
L-Histidinol:NAD+ oxidoreductase | 3 H(+) + 2 NADH(2-) + L-histidine zwitterion <-> L-histidinol(1+) + H2O + 2 NAD(+) | intracellular | 1.1.1.23 | MetaCyc_GHZ7_1768_MONOMER | -
MNXR61625_i | CoA + 2-oxoglutarate + NAD(+) <-> NADH(2-) + CO(2) + succinyl-CoA | intracellular | - | MetaCyc_GHZ7_1742_MONOMER | -
MNXR64187_i | ADP + phosphate + succinyl-CoA <-> CoA + succinate(2-) + ATP | intracellular | 6.2.1.5 | MetaCyc_GHZ7_1766_MONOMER or MetaCyc_GHZ7_1767_MONOMER | -
MNXR52112_i | succinate(2-) + a menaquinone <-> a menaquinol + fumarate(2-) | intracellular | 1.3.5.4 | MetaCyc_GHZ7_1015_MONOMER | -
MNXR63898_i | 2 H(+) + H2 + a menaquinone <-> 2 H(+) + a menaquinol | intracellular | 1.12.99.6 | MetaCyc_GHZ7_2190_MONOMER or MetaCyc_GHZ7_2189_MONOMER | -
MNXR52452_i | a menaquinol + oxaloacetate <-> a menaquinone + (S)-malate | intracellular | 1.1.5.4 | - | -
MNXR63934_i | protoporphyrinogen(2-) + 3 a menaquinone <-> 3 a menaquinol + Protoporphyrin | intracellular | 1.3.5.3 | - | -
MNXR22505_i | L-canavanine + fumarate(2-) <-> canavaninosuccinate | intracellular | 4.3.2.1 | MetaCyc_GHZ7_871_MONOMER | -
MNXR62033_i | (R)-methylmalonyl-CoA <-> succinyl-CoA | intracellular | 5.4.99.2 | MetaCyc_GHZ7_2040_MONOMER or MetaCyc_GHZ7_2041_MONOMER | -
MNXR22886_i | H(+) + 3-methyl-2-oxobutanoate <-> CO(2) + isobutyraldehyde | intracellular | 4.1.1.72 | MetaCyc_GHZ7_1699_MONOMER | -
MNXR20389_i | glycine + a [glycine-cleavage complex H protein] N6-lipoyl-L-lysine <-> a [glycine-cleavage complex H protein] N6-aminomethyldihydrolipoyl-L-lysine + CO(2) | intracellular | 1.4.4.2 | - | -
MNXR20390_i | a [glycine-cleavage complex H protein] N6-aminomethyldihydrolipoyl-L-lysine + (6S)-5,6,7,8-tetrahydrofolate <-> a [glycine-cleavage complex H protein] N6-dihydrolipoyl-L-lysine + NH4(+) + (6R)-5,10-methylenetetrahydrofolate | intracellular | 2.1.2.10 | MetaCyc_GHZ7_466_MONOMER | -
MNXR23378_i | H(+) + NADH(2-) + a [glycine-cleavage complex H protein] N6-lipoyl-L-lysine <-> a [glycine-cleavage complex H protein] N6-dihydrolipoyl-L-lysine + NAD(+) | intracellular | 1.8.1.4 | MetaCyc_GHZ7_1739_MONOMER | -
MNXR22552_i | NADH(2-) + CO(2) + D-ribulose 5-phosphate(2-) <-> 6-phosphonatooxy-D-gluconate + NAD(+) | intracellular | 1.1.1.- | - | -
RXN-13872 | NAD(+) <-> cyclic ADP-ribose: C15H20N5O13P2 + nicotinamide | intracellular | - | - | -
RXN-13873 | cyclic ADP-ribose: C15H20N5O13P2 + H2O <-> ADP-D-ribose + H(+) | intracellular | - | - | -
MNXR61473_i | H(+) + NADH(2-) + a [lipoyl-carrier protein] N6-lipoyl-L-lysine <-> a [lipoyl-carrier protein] N6-dihydrolipoyl-L-lysine + NAD(+) | intracellular | 1.8.1.4 | MetaCyc_GHZ7_1739_MONOMER | -
MNXR22917_i | H(+) + NADH(2-) + a [2-oxoglutarate dehydrogenase E2 protein] N6-lipoyl-L-lysine <-> a [2-oxoglutarate dehydrogenase E2 protein] N6-dihydrolipoyl-L-lysine + NAD(+) | intracellular | 1.8.1.4 | - | -
MNXR21032_i | H(+) + NADH(2-) + (5-hydroxyindol-3-yl)acetaldehyde <-> NAD(+) + 5-hydroxytryptophol | intracellular | 1.1.1.1 | MetaCyc_GHZ7_1225_MONOMER or MetaCyc_GHZ7_2177_MONOMER | -
MNXR22914_i | H(+) + NADH(2-) + 3-methylthiopropanal <-> 3-methylthiopropanol + NAD(+) | intracellular | 1.1.1.1 | MetaCyc_GHZ7_1225_MONOMER or MetaCyc_GHZ7_2177_MONOMER | -
Dihydrolipoamide:NAD+ oxidoreductase | H(+) + NADH(2-) + lipoamide <-> (R)-dihydrolipoamide + NAD(+) | intracellular | 1.8.1.4 | MetaCyc_GHZ7_1739_MONOMER | -
MNXR24226_i | H(+) + NH4(+) <-> NH4(+) | intracellular | - | - | -
MNXR62931_i | H(+) + 2-iminoacetate + H2O <-> NH4(+) + glyoxylate | intracellular | 1.4.3.19 | - | -
MNXR37222_i | 4 H(+) + H2O + 4 porphobilinogen(1-) <-> 4 H(+) + 4 NH4(+) + hydroxymethylbilane | intracellular | 2.5.1.61 | MetaCyc_GHZ7_98_MONOMER | -
MNXR24112_i | H(+) + pyruvate + a [pyruvate dehydrogenase E2 protein] N6-lipoyl-L-lysine <-> CO(2) + a [pyruvate dehydrogenase E2 protein] N6-S-acetyldihydrolipoyl-L-lysine | intracellular | 1.2.4.1 | - | -
MNXR62612_i | Thiamine diphosphate + a [pyruvate dehydrogenase E2 protein] N6-S-acetyldihydrolipoyl-L-lysine <-> a [pyruvate dehydrogenase E2 protein] N6-lipoyl-L-lysine + 2-Hydroxyethyl-ThPP | intracellular | - | - | -